One subsystem of AGORA2 Bacteroides dorei ERR2230082, a genome-scale metabolic model of Bacteroides dorei ERR2230082, version 2.01: 102 reactions and 17 genes (part 1 of 2).

- proton + Nicotinamide adenine dinucleotide - reduced + trans-Dec-2-enoyl-[acyl-carrier protein] => Decanoyl-ACP (n-C10:0ACP) + Nicotinamide adenine dinucleotide in the cytosol. enoyl-[acyl-carrier-protein] reductase (NADH) (n-C10:0) (EC 1.3.1.9), encoded by ERR2230082.contigs.RAST.CDS.3481. MetaNetX MNXR68768.
- Decanoyl-ACP (n-C10:0ACP) + proton + Malonyl-[acyl-carrier protein] => 3-Oxododecanoyl-[acyl-carrier protein] + acyl carrier protein + Carbon dioxide in the cytosol. 3-oxoacyl-[acyl-carrier-protein] synthase (n-C12:0) (EC 2.3.1.41), encoded by ((ERR2230082.contigs.RAST.CDS.1673 or ERR2230082.contigs.RAST.CDS.171) and (ERR2230082.contigs.RAST.CDS.3960 or ERR2230082.contigs.RAST.CDS.3929 or ERR2230082.contigs.RAST.CDS.3927)) or ERR2230082.contigs.RAST.CDS.3921. MetaNetX MNXR81381.
- 3-Oxododecanoyl-[acyl-carrier protein] + proton + Nicotinamide adenine dinucleotide phosphate - reduced <=> (R)-3-Hydroxydodecanoyl-[acyl-carrier protein] + Nicotinamide adenine dinucleotide phosphate in the cytosol. 3-oxoacyl-[acyl-carrier-protein] reductase (n-C12:0) (EC 1.1.1.100), encoded by ERR2230082.contigs.RAST.CDS.3538 or ERR2230082.contigs.RAST.CDS.423 or ERR2230082.contigs.RAST.CDS.1720 or ERR2230082.contigs.RAST.CDS.3930. MetaNetX MNXR68184.
- acyl carrier protein + Carbon dioxide + Water + Myristoyl-ACP (n-C14:0ACP) + 2 Nicotinamide adenine dinucleotide phosphate => Dodecanoyl-ACP (n-C12:0ACP) + 3 proton + Malonyl-[acyl-carrier protein] + 2 Nicotinamide adenine dinucleotide phosphate - reduced in the cytosol. Fatty-acyl-ACP synthase (n-C14:0ACP), reversed, no gene assigned. MetaNetX MNXR55397.
- Dodecanoyl-ACP (n-C12:0ACP) + proton + Malonyl-[acyl-carrier protein] => 3-Oxotetradecanoyl-[acyl-carrier protein] + acyl carrier protein + Carbon dioxide in the cytosol. 3-oxoacyl-[acyl-carrier-protein] synthase (n-C14:0) (EC 2.3.1.41), encoded by ((ERR2230082.contigs.RAST.CDS.3960 or ERR2230082.contigs.RAST.CDS.3929 or ERR2230082.contigs.RAST.CDS.3927) and (ERR2230082.contigs.RAST.CDS.171 or ERR2230082.contigs.RAST.CDS.1673)) or ERR2230082.contigs.RAST.CDS.3921. MetaNetX MNXR81382.
- 3-Oxotetradecanoyl-[acyl-carrier protein] + proton + Nicotinamide adenine dinucleotide phosphate - reduced <=> (R)-3-Hydroxytetradecanoyl-[acyl-carrier protein] + Nicotinamide adenine dinucleotide phosphate in the cytosol. 3-oxoacyl-[acyl-carrier-protein] reductase (n-C14:0) (EC 1.1.1.100), encoded by ERR2230082.contigs.RAST.CDS.1720 or ERR2230082.contigs.RAST.CDS.423 or ERR2230082.contigs.RAST.CDS.3930 or ERR2230082.contigs.RAST.CDS.3538. MetaNetX MNXR68185.
- proton + Malonyl-[acyl-carrier protein] + Octanoyl-ACP (n-C8:0ACP) => 3-Oxodecanoyl-[acyl-carrier protein] + acyl carrier protein + Carbon dioxide in the cytosol. 3-oxoacyl-[acyl-carrier-protein] synthase (n-C10:0) (EC 2.3.1.41), encoded by ((ERR2230082.contigs.RAST.CDS.1673 or ERR2230082.contigs.RAST.CDS.171) and (ERR2230082.contigs.RAST.CDS.3929 or ERR2230082.contigs.RAST.CDS.3960 or ERR2230082.contigs.RAST.CDS.3927)) or ERR2230082.contigs.RAST.CDS.3921. MetaNetX MNXR81380.
- 3-Oxodecanoyl-[acyl-carrier protein] + proton + Nicotinamide adenine dinucleotide phosphate - reduced <=> (R)-3-Hydroxydecanoyl-[acyl-carrier protein] + Nicotinamide adenine dinucleotide phosphate in the cytosol. 3-oxoacyl-[acyl-carrier-protein] reductase (n-C10:0) (EC 1.1.1.100), encoded by ERR2230082.contigs.RAST.CDS.3538 or ERR2230082.contigs.RAST.CDS.3930 or ERR2230082.contigs.RAST.CDS.423 or ERR2230082.contigs.RAST.CDS.1720. MetaNetX MNXR68183.
- 10-methyl-undecanoyl-ACP + proton + Malonyl-[acyl-carrier protein] => 12-methyl-3-oxo-tridecanoyl-ACP + acyl carrier protein + Carbon dioxide in the cytosol. 10-methyl-undecanoyl-ACPmalonyl-[acyl-carrier-protein] C-acyltransferase (decarboxylating) (EC 2.3.1.41), encoded by (ERR2230082.contigs.RAST.CDS.1673 or ERR2230082.contigs.RAST.CDS.171) and (ERR2230082.contigs.RAST.CDS.3960 or ERR2230082.contigs.RAST.CDS.3929 or ERR2230082.contigs.RAST.CDS.3927). MetaNetX MNXR47572.
- 12-methyl-3-oxo-tridecanoyl-ACP + proton + Nicotinamide adenine dinucleotide phosphate - reduced <=> 12-methyl-3-hydroxy-tridecanoyl-ACP + Nicotinamide adenine dinucleotide phosphate in the cytosol. 12-methyl-3-oxo-tridecanoyl-ACPNADP+ oxidoreductase (EC 1.1.1.100), encoded by ERR2230082.contigs.RAST.CDS.423 or ERR2230082.contigs.RAST.CDS.1720 or ERR2230082.contigs.RAST.CDS.3930 or ERR2230082.contigs.RAST.CDS.3538. MetaNetX MNXR27700.
- 10-methyl-dodecanoyl-ACP + proton + Malonyl-[acyl-carrier protein] => 12-methyl-3-oxo-tetra-decanoyl-ACP + acyl carrier protein + Carbon dioxide in the cytosol. 10-methyl-dodecanoyl-ACPmalonyl-[acyl-carrier-protein] C-acyltransferase (decarboxylating) (EC 2.3.1.41), encoded by (ERR2230082.contigs.RAST.CDS.1673 or ERR2230082.contigs.RAST.CDS.171) and (ERR2230082.contigs.RAST.CDS.3929 or ERR2230082.contigs.RAST.CDS.3960 or ERR2230082.contigs.RAST.CDS.3927). MetaNetX MNXR47558.
- 12-methyl-3-oxo-tetra-decanoyl-ACP + proton + Nicotinamide adenine dinucleotide phosphate - reduced <=> 12-methyl-3-hydroxy-tetra-decanoyl-ACP + Nicotinamide adenine dinucleotide phosphate in the cytosol. 12-methyl-3-oxo-tetra-decanoyl-ACPNADP+ oxidoreductase (EC 1.1.1.100), encoded by ERR2230082.contigs.RAST.CDS.423 or ERR2230082.contigs.RAST.CDS.1720 or ERR2230082.contigs.RAST.CDS.3930 or ERR2230082.contigs.RAST.CDS.3538. MetaNetX MNXR27650.
- 12-methyl-3-hydroxy-tetra-decanoyl-ACP => 12-methyl-trans-tetra-dec-2-enoyl-ACP + Water in the cytosol. 12-methyl-3-hydroxy-tetra-decanoyl-ACP hydro-lyase (EC 4.2.1.59), no gene assigned. MetaNetX MNXR27651.
- 12-methyl-trans-tetra-dec-2-enoyl-ACP + proton + Nicotinamide adenine dinucleotide - reduced => 12-methyl-tetra-decanoyl-ACP + Nicotinamide adenine dinucleotide in the cytosol. 12-methyl-trans-tetra-dec-2-enoyl-ACPNAD+ oxidoreductase (A-specific) (EC 1.3.1.9), encoded by ERR2230082.contigs.RAST.CDS.3481. MetaNetX MNXR27711.
- 12-methyl-tetra-decanoyl-ACP + proton + Malonyl-[acyl-carrier protein] => 14-methyl-3-oxo-hexa-decanoyl-ACP + acyl carrier protein + Carbon dioxide in the cytosol. 12-methyl-tetra-decanoyl-ACPmalonyl-[acyl-carrier-protein] C-acyltransferase (decarboxylating) (EC 2.3.1.41), encoded by (ERR2230082.contigs.RAST.CDS.171 or ERR2230082.contigs.RAST.CDS.1673) and (ERR2230082.contigs.RAST.CDS.3960 or ERR2230082.contigs.RAST.CDS.3929 or ERR2230082.contigs.RAST.CDS.3927). MetaNetX MNXR47559.
- 14-methyl-3-oxo-hexa-decanoyl-ACP + proton + Nicotinamide adenine dinucleotide phosphate - reduced <=> 14-methyl-3-hydroxy-hexa-decanoyl-ACP + Nicotinamide adenine dinucleotide phosphate in the cytosol. 14-methyl-3-oxo-hexa-decanoyl-ACPNADP+ oxidoreductase (EC 1.1.1.100), encoded by ERR2230082.contigs.RAST.CDS.3930 or ERR2230082.contigs.RAST.CDS.1720 or ERR2230082.contigs.RAST.CDS.423 or ERR2230082.contigs.RAST.CDS.3538. MetaNetX MNXR27654.
- 14-methyl-3-hydroxy-hexa-decanoyl-ACP => 14-methyl-trans-hexa-dec-2-enoyl-ACP + Water in the cytosol. 14-methyl-3-hydroxy-hexa-decanoyl-ACP hydro-lyase (EC 4.2.1.59), no gene assigned. MetaNetX MNXR27655.
- 14-methyl-trans-hexa-dec-2-enoyl-ACP + proton + Nicotinamide adenine dinucleotide - reduced => 14-methyl-hexa-decanoyl-ACP + Nicotinamide adenine dinucleotide in the cytosol. 14-methyl-trans-hexa-dec-2-enoyl-ACPNAD+ oxidoreductase (A-specific) (EC 1.3.1.9), encoded by ERR2230082.contigs.RAST.CDS.3481. MetaNetX MNXR27712.
- 11-methyl-dodecanoyl-ACP + proton + Malonyl-[acyl-carrier protein] => 13-methyl-3-oxo-tetra-decanoyl-ACP + acyl carrier protein + Carbon dioxide in the cytosol. 11-methyl-dodecanoyl-ACPmalonyl-[acyl-carrier-protein] C-acyltransferase (decarboxylating) (EC 2.3.1.41), encoded by (ERR2230082.contigs.RAST.CDS.171 or ERR2230082.contigs.RAST.CDS.1673) and (ERR2230082.contigs.RAST.CDS.3929 or ERR2230082.contigs.RAST.CDS.3960 or ERR2230082.contigs.RAST.CDS.3927). MetaNetX MNXR47565.
- 13-methyl-3-oxo-tetra-decanoyl-ACP + proton + Nicotinamide adenine dinucleotide phosphate - reduced <=> 13-methyl-3-hydroxy-tetra-decanoyl-ACP + Nicotinamide adenine dinucleotide phosphate in the cytosol. 13-methyl-3-oxo-tetra-decanoyl-ACPNADP+ oxidoreductase (EC 1.1.1.100), encoded by ERR2230082.contigs.RAST.CDS.1720 or ERR2230082.contigs.RAST.CDS.423 or ERR2230082.contigs.RAST.CDS.3930 or ERR2230082.contigs.RAST.CDS.3538. MetaNetX MNXR27675.
- 13-methyl-3-hydroxy-tetra-decanoyl-ACP => 13-methyl-trans-tetra-dec-2-enoyl-ACP + Water in the cytosol. 13-methyl-3-hydroxy-tetra-decanoyl-ACP hydro-lyase (EC 4.2.1.59), no gene assigned. MetaNetX MNXR27676.
- 13-methyl-trans-tetra-dec-2-enoyl-ACP + proton + Nicotinamide adenine dinucleotide - reduced => 13-methyl-tetra-decanoyl-ACP + Nicotinamide adenine dinucleotide in the cytosol. 13-methyl-trans-tetra-dec-2-enoyl-ACPNAD+ oxidoreductase (A-specific) (EC 1.3.1.9), encoded by ERR2230082.contigs.RAST.CDS.3481. MetaNetX MNXR27717.
- 13-methyl-tetra-decanoyl-ACP + proton + Malonyl-[acyl-carrier protein] => 15-methyl-3-oxo-hexa-decanoyl-ACP + acyl carrier protein + Carbon dioxide in the cytosol. 13-methyl-tetra-decanoyl-ACPmalonyl-[acyl-carrier-protein] C-acyltransferase (decarboxylating) (EC 2.3.1.41), encoded by (ERR2230082.contigs.RAST.CDS.171 or ERR2230082.contigs.RAST.CDS.1673) and (ERR2230082.contigs.RAST.CDS.3960 or ERR2230082.contigs.RAST.CDS.3929 or ERR2230082.contigs.RAST.CDS.3927). MetaNetX MNXR47566.
- 15-methyl-3-oxo-hexa-decanoyl-ACP + proton + Nicotinamide adenine dinucleotide phosphate - reduced <=> 15-methyl-3-hydroxy-hexa-decanoyl-ACP + Nicotinamide adenine dinucleotide phosphate in the cytosol. 15-methyl-3-oxo-hexa-decanoyl-ACPNADP+ oxidoreductase (EC 1.1.1.100), encoded by ERR2230082.contigs.RAST.CDS.3538 or ERR2230082.contigs.RAST.CDS.3930 or ERR2230082.contigs.RAST.CDS.1720 or ERR2230082.contigs.RAST.CDS.423. MetaNetX MNXR27679.
- 15-methyl-3-hydroxy-hexa-decanoyl-ACP => 15-methyl-trans-hexa-dec-2-enoyl-ACP + Water in the cytosol. 15-methyl-3-hydroxy-hexa-decanoyl-ACP hydro-lyase (EC 4.2.1.59), no gene assigned. MetaNetX MNXR27680.
- 15-methyl-trans-hexa-dec-2-enoyl-ACP + proton + Nicotinamide adenine dinucleotide - reduced => 15-methyl-hexa-decanoyl-ACP + Nicotinamide adenine dinucleotide in the cytosol. 15-methyl-trans-hexa-dec-2-enoyl-ACPNAD+ oxidoreductase (A-specific) (EC 1.3.1.9), encoded by ERR2230082.contigs.RAST.CDS.3481. MetaNetX MNXR27718.
- 12-methyl-tridecanoyl-ACP + proton + Malonyl-[acyl-carrier protein] => 14-methyl-3-oxo-pentadecanoyl-ACP + acyl carrier protein + Carbon dioxide in the cytosol. 12-methyl-tridecanoyl-ACPmalonyl-[acyl-carrier-protein] C-acyltransferase (decarboxylating) (EC 2.3.1.41), encoded by (ERR2230082.contigs.RAST.CDS.1673 or ERR2230082.contigs.RAST.CDS.171) and (ERR2230082.contigs.RAST.CDS.3927 or ERR2230082.contigs.RAST.CDS.3929 or ERR2230082.contigs.RAST.CDS.3960). MetaNetX MNXR47573.
- 14-methyl-3-oxo-pentadecanoyl-ACP + proton + Nicotinamide adenine dinucleotide phosphate - reduced <=> 14-methyl-3-hydroxy-pentadecanoyl-ACP + Nicotinamide adenine dinucleotide phosphate in the cytosol. 14-methyl-3-oxo-pentadecanoyl-ACPNADP+ oxidoreductase (EC 1.1.1.100), encoded by ERR2230082.contigs.RAST.CDS.3538 or ERR2230082.contigs.RAST.CDS.423 or ERR2230082.contigs.RAST.CDS.1720 or ERR2230082.contigs.RAST.CDS.3930. MetaNetX MNXR27704.
- proton + Malonyl-[acyl-carrier protein] + Myristoyl-ACP (n-C14:0ACP) => 3-Oxohexadecanoyl-[acyl-carrier protein] + acyl carrier protein + Carbon dioxide in the cytosol. 3-oxoacyl-[acyl-carrier-protein] synthase (n-C16:0) (EC 2.3.1.41), encoded by ((ERR2230082.contigs.RAST.CDS.171 or ERR2230082.contigs.RAST.CDS.1673) and (ERR2230082.contigs.RAST.CDS.3927 or ERR2230082.contigs.RAST.CDS.3960 or ERR2230082.contigs.RAST.CDS.3929)) or ERR2230082.contigs.RAST.CDS.3921. MetaNetX MNXR81383.
- 3-Oxohexadecanoyl-[acyl-carrier protein] + proton + Nicotinamide adenine dinucleotide phosphate - reduced <=> R-3-hydroxypalmitoyl-[acyl-carrier protein] + Nicotinamide adenine dinucleotide phosphate in the cytosol. 3-oxoacyl-[acyl-carrier-protein] reductase (n-C16:0) (EC 1.1.1.100), encoded by ERR2230082.contigs.RAST.CDS.3538 or ERR2230082.contigs.RAST.CDS.3930 or ERR2230082.contigs.RAST.CDS.423 or ERR2230082.contigs.RAST.CDS.1720. MetaNetX MNXR68186.
- proton + Malonyl-[acyl-carrier protein] + Palmitoyl-ACP (n-C16:0ACP) => 3-Oxooctadecanoyl-[acyl-carrier protein] + acyl carrier protein + Carbon dioxide in the cytosol. 3-oxoacyl-[acyl-carrier-protein] synthase (n-C18:0) (EC 2.3.1.41), encoded by (ERR2230082.contigs.RAST.CDS.3929 or ERR2230082.contigs.RAST.CDS.3960 or ERR2230082.contigs.RAST.CDS.3927) and (ERR2230082.contigs.RAST.CDS.1673 or ERR2230082.contigs.RAST.CDS.171). MetaNetX MNXR79893.
- 3-Oxooctadecanoyl-[acyl-carrier protein] + proton + Nicotinamide adenine dinucleotide phosphate - reduced <=> (R)-3-Hydroxyoctadecanoyl-[acyl-carrier protein] + Nicotinamide adenine dinucleotide phosphate in the cytosol. 3-oxoacyl-[acyl-carrier-protein] reductase (n-C18:0) (EC 1.1.1.100), encoded by ERR2230082.contigs.RAST.CDS.3930 or ERR2230082.contigs.RAST.CDS.1720 or ERR2230082.contigs.RAST.CDS.423 or ERR2230082.contigs.RAST.CDS.3538. MetaNetX MNXR27735.
- 2-methylpropionyl-ACP,isobutyryl-ACP + proton + Malonyl-[acyl-carrier protein] => 4-methyl-3-oxo-pentanoyl-ACP + acyl carrier protein + Carbon dioxide in the cytosol. 2-methylpropionyl-ACPmalonyl-[acyl-carrier-protein] C-acyltransferase (decarboxylating) (EC 2.3.1.41), encoded by (ERR2230082.contigs.RAST.CDS.1673 or ERR2230082.contigs.RAST.CDS.171) and (ERR2230082.contigs.RAST.CDS.3929 or ERR2230082.contigs.RAST.CDS.3960 or ERR2230082.contigs.RAST.CDS.3927). MetaNetX MNXR47568.
- 4-methyl-3-oxo-pentanoyl-ACP + proton + Nicotinamide adenine dinucleotide phosphate - reduced <=> 4-methyl-3-hydroxy-pentanoyl-ACP + Nicotinamide adenine dinucleotide phosphate in the cytosol. 4-methyl-3-oxo-pentanoyl-ACPNADP+ oxidoreductase (EC 1.1.1.100), encoded by ERR2230082.contigs.RAST.CDS.3538 or ERR2230082.contigs.RAST.CDS.3930 or ERR2230082.contigs.RAST.CDS.423 or ERR2230082.contigs.RAST.CDS.1720. MetaNetX MNXR27684.
- 3-methylbutanoyl-ACP,isovaleryl-ACP + proton + Malonyl-[acyl-carrier protein] => 5-methyl-3-oxo-hexanoyl-ACP + acyl carrier protein + Carbon dioxide in the cytosol. 3-methylbutanoyl-ACPmalonyl-[acyl-carrier-protein] C-acyltransferase (decarboxylating) (EC 2.3.1.41), encoded by (ERR2230082.contigs.RAST.CDS.1673 or ERR2230082.contigs.RAST.CDS.171) and (ERR2230082.contigs.RAST.CDS.3960 or ERR2230082.contigs.RAST.CDS.3929 or ERR2230082.contigs.RAST.CDS.3927). MetaNetX MNXR47561.
- 5-methyl-3-oxo-hexanoyl-ACP + proton + Nicotinamide adenine dinucleotide phosphate - reduced <=> 5-methyl-3-hydroxy-hexanoyl-ACP + Nicotinamide adenine dinucleotide phosphate in the cytosol. 5-methyl-3-oxo-hexanoyl-ACPNADP+ oxidoreductase (EC 1.1.1.100), encoded by ERR2230082.contigs.RAST.CDS.3538 or ERR2230082.contigs.RAST.CDS.423 or ERR2230082.contigs.RAST.CDS.1720 or ERR2230082.contigs.RAST.CDS.3930. MetaNetX MNXR27659.
- 5-methyl-3-hydroxy-hexanoyl-ACP => 5-methyl-trans-hex-2-enoyl-ACP + Water in the cytosol. 5-methyl-3-hydroxy-hexanoyl-ACP hydro-lyase (EC 4.2.1.59), no gene assigned. MetaNetX MNXR27660.
- 5-methyl-trans-hex-2-enoyl-ACP + proton + Nicotinamide adenine dinucleotide - reduced => 5-methyl-hexanoyl-ACP + Nicotinamide adenine dinucleotide in the cytosol. 5-methyl-trans-hex-2-enoyl-ACPNAD+ oxidoreductase (A-specific) (EC 1.3.1.9), encoded by ERR2230082.contigs.RAST.CDS.3481. MetaNetX MNXR27713.
- 5-methyl-hexanoyl-ACP + proton + Malonyl-[acyl-carrier protein] => 7-methyl-3-oxo-octanoyl-ACP + acyl carrier protein + Carbon dioxide in the cytosol. 5-methyl-hexanoyl-ACPmalonyl-[acyl-carrier-protein] C-acyltransferase (decarboxylating) (EC 2.3.1.41), encoded by (ERR2230082.contigs.RAST.CDS.3960 or ERR2230082.contigs.RAST.CDS.3929 or ERR2230082.contigs.RAST.CDS.3927) and (ERR2230082.contigs.RAST.CDS.1673 or ERR2230082.contigs.RAST.CDS.171). MetaNetX MNXR47562.
- 7-methyl-3-oxo-octanoyl-ACP + proton + Nicotinamide adenine dinucleotide phosphate - reduced <=> 7-methyl-3-hydroxy-octanoyl-ACP + Nicotinamide adenine dinucleotide phosphate in the cytosol. 7-methyl-3-oxo-octanoyl-ACPNADP+ oxidoreductase (EC 1.1.1.100), encoded by ERR2230082.contigs.RAST.CDS.423 or ERR2230082.contigs.RAST.CDS.1720 or ERR2230082.contigs.RAST.CDS.3930 or ERR2230082.contigs.RAST.CDS.3538. MetaNetX MNXR27663.
- 7-methyl-3-hydroxy-octanoyl-ACP => 7-methyl-trans-oct-2-enoyl-ACP + Water in the cytosol. 7-methyl-3-hydroxy-octanoyl-ACP hydro-lyase (EC 4.2.1.59), no gene assigned. MetaNetX MNXR27664.
- 7-methyl-trans-oct-2-enoyl-ACP + proton + Nicotinamide adenine dinucleotide - reduced => 7-methyl-octanoyl-ACP + Nicotinamide adenine dinucleotide in the cytosol. 7-methyl-trans-oct-2-enoyl-ACPNAD+ oxidoreductase (A-specific) (EC 1.3.1.9), encoded by ERR2230082.contigs.RAST.CDS.3481. MetaNetX MNXR27714.
- 7-methyl-octanoyl-ACP + proton + Malonyl-[acyl-carrier protein] => 9-methyl-3-oxo-decanoyl-ACP + acyl carrier protein + Carbon dioxide in the cytosol. 7-methyl-octanoyl-ACPmalonyl-[acyl-carrier-protein] C-acyltransferase (decarboxylating) (EC 2.3.1.41), encoded by (ERR2230082.contigs.RAST.CDS.1673 or ERR2230082.contigs.RAST.CDS.171) and (ERR2230082.contigs.RAST.CDS.3927 or ERR2230082.contigs.RAST.CDS.3960 or ERR2230082.contigs.RAST.CDS.3929). MetaNetX MNXR47563.
- 9-methyl-3-oxo-decanoyl-ACP + proton + Nicotinamide adenine dinucleotide phosphate - reduced <=> 9-methyl-3-hydroxy-decanoyl-ACP + Nicotinamide adenine dinucleotide phosphate in the cytosol. 9-methyl-3-oxo-decanoyl-ACPNADP+ oxidoreductase (EC 1.1.1.100), encoded by ERR2230082.contigs.RAST.CDS.423 or ERR2230082.contigs.RAST.CDS.1720 or ERR2230082.contigs.RAST.CDS.3930 or ERR2230082.contigs.RAST.CDS.3538. MetaNetX MNXR27667.
- 9-methyl-3-hydroxy-decanoyl-ACP => 9-methyl-trans-dec-2-enoyl-ACP + Water in the cytosol. 9-methyl-3-hydroxy-decanoyl-ACP hydro-lyase (EC 4.2.1.59), no gene assigned. MetaNetX MNXR27668.
- 9-methyl-trans-dec-2-enoyl-ACP + proton + Nicotinamide adenine dinucleotide - reduced => 9-methyl-decanoyl-ACP + Nicotinamide adenine dinucleotide in the cytosol. 9-methyl-trans-dec-2-enoyl-ACPNAD+ oxidoreductase (A-specific) (EC 1.3.1.9), encoded by ERR2230082.contigs.RAST.CDS.3481. MetaNetX MNXR27715.
- 9-methyl-decanoyl-ACP + proton + Malonyl-[acyl-carrier protein] => 11-methyl-3-oxo-dodecanoyl-ACP + acyl carrier protein + Carbon dioxide in the cytosol. 9-methyl-decanoyl-ACPmalonyl-[acyl-carrier-protein] C-acyltransferase (decarboxylating) (EC 2.3.1.41), encoded by (ERR2230082.contigs.RAST.CDS.1673 or ERR2230082.contigs.RAST.CDS.171) and (ERR2230082.contigs.RAST.CDS.3927 or ERR2230082.contigs.RAST.CDS.3960 or ERR2230082.contigs.RAST.CDS.3929). MetaNetX MNXR47564.
- 11-methyl-3-oxo-dodecanoyl-ACP + proton + Nicotinamide adenine dinucleotide phosphate - reduced <=> 11-methyl-3-hydroxy-dodecanoyl-ACP + Nicotinamide adenine dinucleotide phosphate in the cytosol. 11-methyl-3-oxo-dodecanoyl-ACPNADP+ oxidoreductase (EC 1.1.1.100), encoded by ERR2230082.contigs.RAST.CDS.3538 or ERR2230082.contigs.RAST.CDS.3930 or ERR2230082.contigs.RAST.CDS.1720 or ERR2230082.contigs.RAST.CDS.423. MetaNetX MNXR27671.
- 11-methyl-3-hydroxy-dodecanoyl-ACP => 11-methyl-trans-dodec-2-enoyl-ACP + Water in the cytosol. 11-methyl-3-hydroxy-dodecanoyl-ACP hydro-lyase (EC 4.2.1.59), no gene assigned. MetaNetX MNXR27672.
- 11-methyl-trans-dodec-2-enoyl-ACP + proton + Nicotinamide adenine dinucleotide - reduced => 11-methyl-dodecanoyl-ACP + Nicotinamide adenine dinucleotide in the cytosol. 11-methyl-trans-dodec-2-enoyl-ACPNAD+ oxidoreductase (A-specific) (EC 1.3.1.9), encoded by ERR2230082.contigs.RAST.CDS.3481. MetaNetX MNXR27716.

Subsystem: Fatty acid synthesis